MALME_3M (SysBioChalmers/EnzymeConstrained_humanModels): Arginine and proline metabolism
Organism: Homo sapiens
61 reactions and 41 genes.

- arginine + H2O -> ornithine + urea in the cytosol. HMR_3816 (EC 3.5.3.1), encoded by ARG2. PMID 12055339, 3583682, 743206, 9144563.
- H+ + ornithine -> CO2 + putrescine in the cytosol. HMR_4212 (EC 4.1.1.17), encoded by ODC1. PMID 10623504, 15670771, 6853503, 8608396.
- putrescine + S-adenosylmethioninamine -> 5-methylthioadenosine + H+ + spermidine in the cytosol. HMR_4075 (EC 2.5.1.16), encoded by SRM. PMID 2730590, 3109311.
- 5-methylthioadenosine + Pi -> adenine + methylthioribose-1p in the cytosol. HMR_5384 (EC 2.4.2.28), encoded by MTAP. PMID 1903946, 415762, 5378381, 7732755.
- S-adenosylmethioninamine + spermidine -> 5-methylthioadenosine + H+ + spermine in the cytosol. HMR_4077 (EC 2.5.1.16, 2.5.1.22), encoded by SMS or SRM. PMID 2730590, 3109311.
- CoA + H+ + N1-acetylspermine <-> acetyl-CoA + spermine in the cytosol. HMR_6929 (EC 2.3.1.57), encoded by SAT1 or SAT2. PMID 10978316.
- CoA + H+ + N1-acetylspermidine <-> acetyl-CoA + spermidine in the cytosol. HMR_6938 (EC 2.3.1.57), encoded by SAT1 or SAT2. PMID 10978316.
- CoA + H+ + N1,N12-diacetylspermine <-> acetyl-CoA + N1-acetylspermine in the cytosol. HMR_6956, no gene assigned.
- acetyl-CoA + putrescine -> CoA + H+ + N-acetylputrescine in the cytosol. HMR_8603 (EC 2.3.1.57), encoded by SAT1 or SAT2.
- H2O + N-acetylputrescine + O2 -> H+ + H2O2 + N4-acetylaminobutanal + NH3 in the cytosol. HMR_8604 (EC 1.4.3.4), encoded by MAOB or MAOA.
- H2O + N4-acetylaminobutanal + NAD+ -> 4-acetamidobutanoate + 2 H+ + NADH in the cytosol. HMR_8605 (EC 1.2.1.3), encoded by ALDH3A2 or ALDH2 or ALDH1B1 or ALDH9A1 or ALDH7A1.
- H2O + N1-acetylspermine + O2 -> acetamidopropanal + H2O2 + spermidine in the cytosol. HMR_6958 (EC 1.5.3.13, 1.5.3.16), encoded by SMOX or PAOX. PMID 11454677, 9359869.
- dehydrospermidine + H+ + NADH <-> NAD+ + spermidine in the cytosol. HMR_6965 (EC 2.5.1.46), encoded by DHPS. PMID 9188485.
- H2O + N-acetylornithine <-> acetate + ornithine in the cytosol. HMR_8425 (EC 3.5.1.14), encoded by ACY1.
- 1-pyrroline-5-carboxylate + H+ + H2O <-> L-glutamate 5-semialdehyde in the cytosol. HMR_3819 (EC 1.5.1.12), encoded by ALDH4A1.
- 1-pyrroline-5-carboxylate + 2 H+ + NADPH -> NADP+ + proline in the cytosol. HMR_3833 (EC 1.5.1.2), encoded by PYCR3 or PYCR2 or PYCR1. PMID 12514185, 2722838, 3768405, 6250440.
- AKG + O2 + proline -> CO2 + succinate + trans-4-hydroxy-L-proline in the cytosol. HMR_4776 (EC 1.14.11.2), encoded by P4HA2 or P4HA1.
- NAD+ + trans-4-hydroxy-L-proline -> 2 H+ + L-1-pyrroline-3-hydroxy-5-carboxylate + NADH in the cytosol. HMR_4778 (EC 1.5.1.2), encoded by PYCR3 or PYCR2 or PYCR1. PMID 12514185, 3768405, 6250440, 675382.
- NADP+ + trans-4-hydroxy-L-proline -> 2 H+ + L-1-pyrroline-3-hydroxy-5-carboxylate + NADPH in the cytosol. HMR_4780 (EC 1.5.1.2), encoded by PYCR3 or PYCR2 or PYCR1. PMID 12514185, 3768405, 6250440, 675382.
- 1-pyrroline-5-carboxylate + 2 H+ + NADH -> NAD+ + proline in the cytosol. HMR_3835 (EC 1.5.1.2), encoded by PYCR3 or PYCR2 or PYCR1. PMID 12376638, 12514185, 16730026, 3768405, 6250440, 9003320.
- CO2 + H2O -> H+ + HCO3- in the mitochondria. HMR_3956 (EC 4.2.1.1), encoded by CA5B.
- H+ + SAM -> CO2 + S-adenosylmethioninamine in the cytosol. HMR_4073 (EC 4.1.1.50), encoded by AMD1. PMID 1764068.
- arginine + H+ + NADPH + O2 <-> H2O + N-(omega)-hydroxyarginine + NADP+ in the cytosol. HMR_4190 (EC 1.14.13.39), encoded by NOS3. PMID 11125020, 7515853.
- 2 N-(omega)-hydroxyarginine + NADPH + 2 O2 -> 2 citrulline + H+ + 2 H2O + NADP+ + 2 NO in the cytosol. HMR_3993 (EC 1.14.13.39), encoded by NOS3.
- arginine + H+ -> agmatine + CO2 in the mitochondria. HMR_4191 (EC 4.1.1.19), encoded by AZIN2. PMID 10800966, 14738999.
- H+ + ornithine -> CO2 + putrescine in the extracellular. L-Ornithine Carboxy-Lyase (Putrescine-Forming) (EC 4.1.1.17), encoded by ODC1. PMID 10623504, 15670771, 6853503, 8608396.
- creatine + H+ + SAH <-> guanidinoacetate + SAM in the cytosol. HMR_4583 (EC 2.1.1.2), encoded by GAMT. PMID 11165387, 12969151, 13192118, 15465786, 8547310.
- CoA + H+ + N1,N12-diacetylspermine <-> acetyl-CoA + N1-acetylspermine in the peroxisome. HMR_6957, no gene assigned.
- CoA + H+ + N1-acetylspermine <-> acetyl-CoA + spermine in the peroxisome. HMR_6930 (EC 2.3.1.57), encoded by SAT1 or SAT2. PMID 10978316.
- CoA + H+ + N1-acetylspermidine <-> acetyl-CoA + spermidine in the peroxisome. HMR_6939 (EC 2.3.1.57), encoded by SAT1 or SAT2. PMID 10978316.
- H2O + N1-acetylspermine + O2 -> acetamidopropanal + H2O2 + spermidine in the peroxisome. HMR_6959 (EC 1.5.3.13, 1.5.3.16), encoded by SMOX or PAOX. PMID 11454677, 9359869.
- H2O + N1,N12-diacetylspermine + O2 -> acetamidopropanal + H2O2 + N1-acetylspermidine in the cytosol. HMR_6963 (EC 1.5.3.13, 1.5.3.16), encoded by SMOX or PAOX. PMID 11454677, 9359869.
- H2O + N1-acetylspermidine + O2 -> acetamidopropanal + H2O2 + putrescine in the cytosol. HMR_6961 (EC 1.5.3.13, 1.5.3.16), encoded by SMOX or PAOX. PMID 11454677, 9359869.
- H2O + N1,N12-diacetylspermine + O2 -> acetamidopropanal + H2O2 + N1-acetylspermidine in the peroxisome. HMR_6964 (EC 1.5.3.13, 1.5.3.16), encoded by SMOX or PAOX. PMID 11454677, 9359869.
- 1,3-diaminopropane + 1-pyrroline <-> dehydrospermidine in the cytosol. HMR_6966 (EC 2.5.1.46), encoded by DHPS. PMID 9188485.
- arginine + H2O -> ornithine + urea in the mitochondria. HMR_8426 (EC 3.5.3.1), encoded by ARG2.
- AKG + ornithine <-> glutamate + L-glutamate 5-semialdehyde in the mitochondria. HMR_3807 (EC 2.6.1.13), encoded by OAT. PMID 11465067, 3816496, 6819292.
- glutamate + 2 H+ + NADH <-> H2O + L-glutamate 5-semialdehyde + NAD+ in the mitochondria. HMR_3806 (EC 1.5.1.12), encoded by ALDH4A1. PMID 1286669, 2211729.
- 1-pyrroline-5-carboxylate + H+ + H2O <-> L-glutamate 5-semialdehyde in the mitochondria. HMR_3820 (EC 1.5.1.12), encoded by ALDH4A1. PMID 1286669, 2211729, 8621661.
- ATP + glutamate -> ADP + glutamyl-5-phosphate in the mitochondria. HMR_3895 (EC 2.7.2.11), encoded by ALDH18A1. PMID 10736367, 8761662.
- glutamyl-5-phosphate + H+ + NADPH -> L-glutamate 5-semialdehyde + NADP+ + Pi in the mitochondria. HMR_3897 (EC 1.2.1.41), encoded by ALDH18A1. PMID 10736367, 8761662.
- ADP + creatine-phosphate + H+ <-> ATP + creatine in the mitochondria. HMR_8427 (EC 2.7.3.2), encoded by CKMT2 or CKB or CKMT1B.
- FAD + sarcosine + THF -> 5,10-methylene-THF + FADH2 + glycine in the mitochondria. HMR_8432 (EC 1.5.8.3), encoded by SARDH.
- arginine + 2 NADPH + 2 O2 -> citrulline + 2 H2O + 2 NADP+ + NO in the cytosol. L-Arginine, NADPH:Oxygen Oxidoreductase (Nitric-Oxide-Forming) (EC 1.14.13.39), encoded by NOS3. PMID 11125020, 7515853.
- 4-methylthio-2-oxobutanoic acid + glutamine + 2 H+ -> glutamate + methionine in the cytosol. HMR_8607, no gene assigned.
- 1-pyrroline-5-carboxylate + 2 H+ + NADH -> NAD+ + proline in the mitochondria. HMR_3837 (EC 1.5.1.2), encoded by PYCR3 or PYCR2 or PYCR1.
- 1-pyrroline-5-carboxylate + H+ + ubiquinol <-> proline + ubiquinone in the mitochondria. HMR_3838 (EC 1.5.99.8), encoded by PRODH. PMID 18506409.
- AKG + O2 + proline -> CO2 + succinate + trans-4-hydroxy-L-proline in the mitochondria. L-Proline, 2-Oxoglutarate:Oxygen Oxidoreductase (4-Hydroxylating) (EC 1.14.11.2), encoded by P4HA2 or P4HA1.
- NAD+ + trans-4-hydroxy-L-proline -> 2 H+ + L-1-pyrroline-3-hydroxy-5-carboxylate + NADH in the mitochondria. HMR_4779 (EC 1.5.1.2), encoded by PYCR3 or PYCR2 or PYCR1. PMID 12514185, 3768405, 6250440, 675382.
- 2 H2O + L-1-pyrroline-3-hydroxy-5-carboxylate + NAD+ -> H+ + L-erythro-4-hydroxyglutamate + NADH in the mitochondria. HMR_4784 (EC 1.5.1.12), encoded by ALDH4A1. PMID 1286669, 15535970, 2211729.
- AKG + L-erythro-4-hydroxyglutamate -> 4-hydroxy-2-oxoglutarate + glutamate in the mitochondria. HMR_4786 (EC 2.6.1.1, 2.6.1.23), encoded by GOT1 or GOT2.
- 4-hydroxy-2-oxoglutarate -> glyoxalate + pyruvate in the mitochondria. HMR_4787 (EC 4.1.3.16), encoded by HOGA1.
- 2 H+ + L-erythro-4-hydroxyglutamate + NADH <-> H2O + L-4-hydroxyglutamate semialdehyde + NAD+ in the mitochondria. HMR_8097 (EC 1.5.1.12), encoded by ALDH4A1.
- H+ + H2O + L-1-pyrroline-3-hydroxy-5-carboxylate <-> L-4-hydroxyglutamate semialdehyde in the mitochondria. HMR_8096 (EC 1.5.1.12), encoded by ALDH4A1.
- L-erythro-4-hydroxyglutamate + OAA -> 4-hydroxy-2-oxoglutarate + aspartate in the mitochondria. HMR_8098 (EC 2.6.1.21), encoded by GOT2.
- 2 H2O + L-1-pyrroline-3-hydroxy-5-carboxylate + NADP+ -> H+ + L-erythro-4-hydroxyglutamate + NADPH in the mitochondria. HMR_4785 (EC 1.5.1.12), encoded by ALDH4A1. PMID 1286669, 2211729.
- NADP+ + trans-4-hydroxy-L-proline -> 2 H+ + L-1-pyrroline-3-hydroxy-5-carboxylate + NADPH in the mitochondria. HMR_4781 (EC 1.5.1.2), encoded by PYCR3 or PYCR2 or PYCR1. PMID 12514185, 3768405, 6250440, 675382.
- FAD + proline -> 1-pyrroline-5-carboxylate + FADH2 + H+ in the mitochondria. HMR_8611 (EC 1.5.99.8), encoded by PRODH.
- 1-pyrroline-5-carboxylate + 2 H+ + NADPH -> NADP+ + proline in the mitochondria. HMR_8609 (EC 1.5.1.2), encoded by PYCR3 or PYCR2 or PYCR1.
- 4-aminobutyrate + ATP + histidine -> AMP + 2 H+ + homocarnosine + PPi in the cytosol. HMR_4606 (EC 6.3.2.11), encoded by CARNS1. PMID 448355, 487087.
- H+ + H2O + homocarnosine -> 4-aminobutyrate + histidine in the cytosol. HMR_4607 (EC 3.4.13.18, 3.4.13.20), encoded by CNDP2. PMID 2334521, 4026801.

Genes: ALDH4A1, OAT, ARG2, PYCR3, PYCR2, PYCR1, PRODH, ALDH18A1, CA5B, NOS3, AMD1, SRM, SMS, AZIN2, ODC1, GAMT, CARNS1, CNDP2, P4HA2, P4HA1, GOT1, GOT2, HOGA1, MTAP, SAT1, SAT2, SMOX, PAOX, DHPS, ACY1, CKMT2, CKB, CKMT1B, SARDH, MAOB, MAOA, ALDH3A2, ALDH2, ALDH1B1, ALDH9A1, ALDH7A1